Pathway: Glycolysis / Gluconeogenesis - Bradyrhizobium sp. CCGE-LA001
KEGG pathway brc00010
Organism: Bradyrhizobium sp. CCGE-LA001 (Prokaryotes > Bacteria > Alphaproteobacteria > Bradyrhizobium)
The steps and any description are KEGG's general ones. This genome's genes are matched to them by orthology.
Class: Metabolism > Carbohydrate metabolism

Glycolysis is the process of converting glucose into pyruvate and generating small amounts of ATP (energy) and NADH (reducing power). It is a central pathway that produces important precursor metabolites: six-carbon compounds of glucose-6P and fructose-6P and three-carbon compounds of glycerone-P, glyceraldehyde-3P, glycerate-3P, phosphoenolpyruvate, and pyruvate. Acetyl-CoA, another important precursor metabolite, is produced by oxidative decarboxylation of pyruvate. When the enzyme genes of this pathway are examined in completely sequenced genomes, the reaction steps of three-carbon compounds from glycerone-P to pyruvate form a conserved core module, which is found in almost all organisms and which sometimes contains operon structures in bacterial genomes. Gluconeogenesis is a synthesis pathway of glucose from noncarbohydrate precursors. It is essentially a reversal of glycolysis with minor variations of alternative paths.

[Gluconeogenesis, oxaloacetate => fructose-6P (module M00003, complete in this genome)]
1) Oxaloacetate => Phosphoenolpyruvate. ATP + Oxaloacetate <=> ADP + Phosphoenolpyruvate + CO2 (R00341, EC 4.1.1.49). Catalysed by phosphoenolpyruvate carboxykinase (ATP): BCCGELA001_03620.
2) Phosphoenolpyruvate <=> 2-Phospho-D-glycerate. 2-Phospho-D-glycerate <=> Phosphoenolpyruvate + H2O (R00658, EC 4.2.1.11). Catalysed by enolase 1/2/3: eno (BCCGELA001_20350).
3) 2-Phospho-D-glycerate <=> 3-Phospho-D-glycerate (R01518, EC 5.4.2.11). Catalysed by 2,3-bisphosphoglycerate-dependent phosphoglycerate mutase: BCCGELA001_00715.
4) 3-Phospho-D-glycerate <=> 3-Phospho-D-glyceroyl phosphate. ATP + 3-Phospho-D-glycerate <=> ADP + 3-Phospho-D-glyceroyl phosphate (R01512, EC 2.7.2.3). Catalysed by phosphoglycerate kinase: pgk (BCCGELA001_32315).
5) 3-Phospho-D-glyceroyl phosphate <=> D-Glyceraldehyde 3-phosphate. D-Glyceraldehyde 3-phosphate + Orthophosphate + NAD+ <=> 3-Phospho-D-glyceroyl phosphate + NADH + H+ (R01061, EC 1.2.1.12). Catalysed by glyceraldehyde 3-phosphate dehydrogenase (phosphorylating): gapA (BCCGELA001_32310).
6) D-Glyceraldehyde 3-phosphate <=> Glycerone phosphate (R01015, EC 5.3.1.1). Catalysed by triosephosphate isomerase (TIM): BCCGELA001_20390.
7) Glycerone phosphate + D-Glyceraldehyde 3-phosphate <=> D-Fructose 1,6-bisphosphate. D-Fructose 1,6-bisphosphate <=> Glycerone phosphate + D-Glyceraldehyde 3-phosphate (R01068, EC 4.1.2.13). Catalysed by fructose-bisphosphate aldolase, class I: BCCGELA001_32325; fructose-bisphosphate aldolase, class II: BCCGELA001_11195, BCCGELA001_32320.
8) D-Fructose 1,6-bisphosphate => D-Fructose 6-phosphate. D-Fructose 1,6-bisphosphate + H2O <=> D-Fructose 6-phosphate + Orthophosphate (R00762, EC 3.1.3.11). Catalysed by fructose-1,6-bisphosphatase I: BCCGELA001_11180; fructose-1,6-bisphosphatase II / sedoheptulose-1,7-bisphosphatase: glpX (BCCGELA001_18230).

[Pyruvate oxidation, pyruvate => acetyl-CoA (module M00307, complete in this genome)]
1) Pyruvate + Thiamin diphosphate => 2-(alpha-Hydroxyethyl)thiamine diphosphate. Pyruvate + Thiamin diphosphate <=> 2-(alpha-Hydroxyethyl)thiamine diphosphate + CO2 (R00014, EC 1.2.4.1). Catalysed by pyruvate dehydrogenase E1 component subunit alpha: BCCGELA001_20315; pyruvate dehydrogenase E1 component subunit beta: BCCGELA001_20310; pyruvate dehydrogenase E1 component: BCCGELA001_12650.
2) 2-(alpha-Hydroxyethyl)thiamine diphosphate + Enzyme N6-(lipoyl)lysine <=> [Dihydrolipoyllysine-residue acetyltransferase] S-acetyldihydrolipoyllysine + Thiamin diphosphate (R03270, EC 1.2.4.1). Catalysed by pyruvate dehydrogenase E1 component subunit alpha: BCCGELA001_20315; pyruvate dehydrogenase E1 component subunit beta: BCCGELA001_20310; pyruvate dehydrogenase E1 component: BCCGELA001_12650.
3) [Dihydrolipoyllysine-residue acetyltransferase] S-acetyldihydrolipoyllysine <=> Acetyl-CoA + Enzyme N6-(dihydrolipoyl)lysine. Acetyl-CoA + Enzyme N6-(dihydrolipoyl)lysine <=> CoA + [Dihydrolipoyllysine-residue acetyltransferase] S-acetyldihydrolipoyllysine (R02569, EC 2.3.1.12). Catalysed by pyruvate dehydrogenase E2 component (dihydrolipoyllysine-residue acetyltransferase): BCCGELA001_20295.
* Alternative to steps 1-3: Pyruvate => Acetyl-CoA. Pyruvate + CoA + NAD+ <=> Acetyl-CoA + CO2 + NADH + H+ (R00209, EC 1.2.1.104). Catalysed by pyruvate dehydrogenase E1 component subunit alpha: BCCGELA001_20315; pyruvate dehydrogenase E1 component subunit beta: BCCGELA001_20310; pyruvate dehydrogenase E1 component: BCCGELA001_12650; dihydrolipoyl dehydrogenase: BCCGELA001_01970, BCCGELA001_20285; pyruvate dehydrogenase E2 component (dihydrolipoyllysine-residue acetyltransferase): BCCGELA001_20295. Alternatively: 2 Reduced ferredoxin + Acetyl-CoA + CO2 + 2 H+ <=> 2 Oxidized ferredoxin + Pyruvate + CoA (R01196, EC 1.2.7.11). Catalysed by 2-oxoglutarate/2-oxoacid ferredoxin oxidoreductase subunit alpha: BCCGELA001_09360; 2-oxoglutarate/2-oxoacid ferredoxin oxidoreductase subunit beta: BCCGELA001_09355.
4) Enzyme N6-(dihydrolipoyl)lysine <=> Enzyme N6-(lipoyl)lysine. Enzyme N6-(dihydrolipoyl)lysine + NAD+ <=> Enzyme N6-(lipoyl)lysine + NADH + H+ (R07618, EC 1.8.1.4). Catalysed by dihydrolipoyl dehydrogenase: BCCGELA001_01970, BCCGELA001_20285.

[Glycolysis (Embden-Meyerhof pathway), glucose => pyruvate (module M00001, partly present)]
1) alpha-D-Glucose => alpha-D-Glucose 6-phosphate. ATP + alpha-D-Glucose <=> ADP + alpha-D-Glucose 6-phosphate (R01786, EC 2.7.1.2). Catalysed by glucokinase: BCCGELA001_19490.
2) alpha-D-Glucose 6-phosphate <=> D-Fructose 6-phosphate (R13199, EC 5.3.1.9). Catalysed by transaldolase / glucose-6-phosphate isomerase: BCCGELA001_09295.
3) D-Fructose 6-phosphate => D-Fructose 1,6-bisphosphate. Reaction R00756 or R05805. No gene is listed for this step.
4) D-Fructose 1,6-bisphosphate <=> Glycerone phosphate + D-Glyceraldehyde 3-phosphate. Reaction R01068 (BCCGELA001_32325, BCCGELA001_11195, BCCGELA001_32320), as in step 7 of module M00003.
5) Glycerone phosphate <=> D-Glyceraldehyde 3-phosphate. Reaction R01015 (BCCGELA001_20390), as in step 6 of module M00003.
6) D-Glyceraldehyde 3-phosphate <=> 3-Phospho-D-glyceroyl phosphate. Reaction R01061 (gapA), as in step 5 of module M00003.
7) 3-Phospho-D-glyceroyl phosphate <=> 3-Phospho-D-glycerate. Reaction R01512 (pgk), as in step 4 of module M00003.
8) 3-Phospho-D-glycerate <=> 2-Phospho-D-glycerate. Reaction R01518 (BCCGELA001_00715), as in step 3 of module M00003.
9) 2-Phospho-D-glycerate <=> Phosphoenolpyruvate. Reaction R00658 (eno), as in step 2 of module M00003.
10) Phosphoenolpyruvate => Pyruvate. ATP + Pyruvate <=> ADP + Phosphoenolpyruvate (R00200, EC 2.7.1.40). Catalysed by pyruvate kinase: BCCGELA001_31950.

[Further reactions]
* alpha-D-Glucose <=> beta-D-Glucose (R01602, EC 5.1.3.3). Catalysed by aldose 1-epimerase: BCCGELA001_14420.
* beta-D-Glucose => beta-D-Glucose 6-phosphate. ATP + beta-D-Glucose <=> ADP + beta-D-Glucose 6-phosphate (R01600, EC 2.7.1.2). Catalysed by glucokinase: BCCGELA001_19490.
* alpha-D-Glucose 6-phosphate <=> beta-D-Glucose 6-phosphate (R02739, EC 5.3.1.9). Catalysed by transaldolase / glucose-6-phosphate isomerase: BCCGELA001_09295.
* alpha-D-Glucose 6-phosphate <=> beta-D-Fructose 6-phosphate (R02740, EC 5.3.1.9). Catalysed by transaldolase / glucose-6-phosphate isomerase: BCCGELA001_09295.
* Pyruvate <=> Phosphoenolpyruvate. ATP + Pyruvate + Orthophosphate <=> AMP + Phosphoenolpyruvate + Diphosphate (R00206, EC 2.7.9.1). Catalysed by pyruvate, orthophosphate dikinase: BCCGELA001_27080.
* Acetyl-CoA => Acetate. ATP + Acetate + CoA <=> ADP + Acetyl-CoA + Orthophosphate (R00229, EC 6.2.1.13). Catalysed by acetate---CoA ligase (ADP-forming): BCCGELA001_33855.
* Acetate => Acetyl-CoA. ATP + Acetate + CoA <=> AMP + Diphosphate + Acetyl-CoA (R00235, EC 6.2.1.1). Catalysed by acetyl-CoA synthetase: BCCGELA001_01235, BCCGELA001_07030, BCCGELA001_16470.
* Acetaldehyde <=> Acetate. Acetaldehyde + NAD+ + H2O <=> Acetate + NADH + H+ (R00710, EC 1.2.1.3). Catalysed by aldehyde dehydrogenase (NAD+): BCCGELA001_05890, BCCGELA001_12655, BCCGELA001_15665.
* Acetaldehyde <=> Acetate. Acetaldehyde + NADP+ + H2O <=> Acetate + NADPH + H+ (R00711, EC 1.2.1.-). Catalysed by aldehyde dehydrogenase: BCCGELA001_20320.
* Ethanol <=> Acetaldehyde. Ethanol + NAD+ <=> Acetaldehyde + NADH + H+ (R00754, EC 1.1.1.1). Catalysed by S-(hydroxymethyl)glutathione dehydrogenase / alcohol dehydrogenase: BCCGELA001_26710, BCCGELA001_33315; alcohol dehydrogenase, propanol-preferring: BCCGELA001_12445, BCCGELA001_17075.
* D-Glucose 1-phosphate => alpha-D-Glucose. D-Glucose 1-phosphate + H2O <=> alpha-D-Glucose + Orthophosphate (R00947, EC 3.1.3.10). Catalysed by glucose-1-phosphatase: BCCGELA001_20435.
* D-Glucose 1-phosphate <=> alpha-D-Glucose 6-phosphate (R00959, EC 5.4.2.2). Catalysed by phosphoglucomutase: BCCGELA001_27940; phosphomannomutase / phosphoglucomutase: BCCGELA001_03690.
* Ethanol <=> Acetaldehyde. Ethanol + 2 Ferricytochrome c <=> 2 Ferrocytochrome c + Acetaldehyde + 2 H+ (R05198, EC 1.1.2.8). Catalysed by alcohol dehydrogenase (cytochrome c): BCCGELA001_26665, BCCGELA001_26735, BCCGELA001_29165.

[Compounds on the reference map, across all species]
Pyruvate; Acetyl-CoA; D-Glucose; Acetate; Oxaloacetate; Thiamin diphosphate; Phosphoenolpyruvate; Acetaldehyde; D-Fructose 6-phosphate; D-Glucose 1-phosphate; Glycerone phosphate; D-Glyceraldehyde 3-phosphate; (S)-Lactate; 3-Phospho-D-glycerate; beta-D-Glucose; 3-Phospho-D-glyceroyl phosphate; alpha-D-Glucose; D-Fructose 1,6-bisphosphate; Ethanol; 2-Phospho-D-glycerate; alpha-D-Glucose 6-phosphate; 2,3-Bisphospho-D-glycerate; beta-D-Glucose 6-phosphate; Salicin; 2-(alpha-Hydroxyethyl)thiamine diphosphate; Arbutin; Arbutin 6-phosphate; Salicin 6-phosphate; Enzyme N6-(lipoyl)lysine; Enzyme N6-(dihydrolipoyl)lysine; [Dihydrolipoyllysine-residue acetyltransferase] S-acetyldihydrolipoyllysine

[Modules complete in this genome]
* Glycolysis, core module involving three-carbon compounds (M00002)
* Gluconeogenesis, oxaloacetate => fructose-6P (M00003)
* Pyruvate oxidation, pyruvate => acetyl-CoA (M00307)

[Related pathways]
* Citrate cycle (TCA cycle); Pentose phosphate pathway; Starch and sucrose metabolism; Pyruvate metabolism; Propanoate metabolism; Carbon fixation by Calvin cycle
